Microbial metabolism in diverse environments - Escherichia marmotae (part 2 of 2)
KEGG pathway ema01120
Organism: Escherichia marmotae (Prokaryotes > Bacteria > Enterobacteria > Escherichia)
Genes are placed on KEGG's reference pathway by orthology. The organism may not use every step.

Further reactions
  L-Glutamate <=> L-Glutamine. 2 L-Glutamate + NADP+ <=> L-Glutamine + 2-Oxoglutarate + NADPH + H+ (R00114, EC 1.4.1.13). Catalysed by glutamate synthase (NADPH) large chain: C1192_13810; glutamate synthase (NADPH) small chain: C1192_13815.
  2-Oxoglutarate <=> Succinyl-CoA. 2-Oxoglutarate + CoA + NAD+ <=> Succinyl-CoA + CO2 + NADH + H+ (R08549, EC 1.2.1.105). Catalysed by 2-oxoglutarate dehydrogenase E1 component: C1192_09065; dihydrolipoyl dehydrogenase: lpdA; 2-oxoglutarate dehydrogenase E2 component (dihydrolipoamide succinyltransferase): C1192_09060.
  L-Glutamate <=> 4-Aminobutanoate. L-Glutamate <=> 4-Aminobutanoate + CO2 (R00261, EC 4.1.1.15). Catalysed by glutamate decarboxylase: C1192_04820, C1192_15550.
  4-Aminobutanoate <=> Succinate semialdehyde. 4-Aminobutanoate + 2-Oxoglutarate <=> Succinate semialdehyde + L-Glutamate (R01648, EC 2.6.1.19). Catalysed by 4-aminobutyrate aminotransferase / (S)-3-amino-2-methylpropionate transaminase / 5-aminovalerate transaminase: C1192_22380.
  L-Glutamate <=> L-Glutamyl-tRNA(Glu). tRNA(Glu) + L-Glutamate + ATP <=> L-Glutamyl-tRNA(Glu) + Diphosphate + AMP (R05578, EC 6.1.1.17). Catalysed by glutamyl-tRNA synthetase: C1192_23460.
  L-Glutamyl-tRNA(Glu) <=> (S)-4-Amino-5-oxopentanoate. L-Glutamyl-tRNA(Glu) + NADPH + H+ <=> (S)-4-Amino-5-oxopentanoate + tRNA(Glu) + NADP+ (R04109, EC 1.2.1.70). Catalysed by glutamyl-tRNA reductase: C1192_06075.
  (S)-4-Amino-5-oxopentanoate <=> 5-Aminolevulinate. 5-Aminolevulinate <=> (S)-4-Amino-5-oxopentanoate (R02272, EC 5.4.3.8). Catalysed by glutamate-1-semialdehyde 2,1-aminomutase: hemL (C1192_12170).
  5-Aminolevulinate <=> Porphobilinogen. 2 5-Aminolevulinate <=> Porphobilinogen + 2 H2O (R00036, EC 4.2.1.24). Catalysed by porphobilinogen synthase: C1192_10815.
  Porphobilinogen <=> Hydroxymethylbilane. 4 Porphobilinogen + H2O <=> Hydroxymethylbilane + 4 Ammonia (R00084, EC 2.5.1.61). Catalysed by hydroxymethylbilane synthase: C1192_16530.
  Hydroxymethylbilane <=> Uroporphyrinogen III. Hydroxymethylbilane <=> Uroporphyrinogen III + H2O (R03165, EC 4.2.1.75). Catalysed by uroporphyrinogen-III synthase: C1192_16535.
  Uroporphyrinogen III <=> Precorrin 2. 2 S-Adenosyl-L-methionine + Uroporphyrinogen III <=> 2 S-Adenosyl-L-homocysteine + Precorrin 2 (R03194, EC 2.1.1.107). Catalysed by uroporphyrin-III C-methyltransferase / precorrin-2 dehydrogenase / sirohydrochlorin ferrochelatase: cobA (C1192_14705); uroporphyrin-III C-methyltransferase: C1192_16540.
  Precorrin 2 <=> Sirohydrochlorin. Precorrin 2 + NAD+ <=> Sirohydrochlorin + NADH + H+ (R03947, EC 1.3.1.76). Catalysed by uroporphyrin-III C-methyltransferase / precorrin-2 dehydrogenase / sirohydrochlorin ferrochelatase: cobA.
  Isocitrate <=> Glyoxylate. Isocitrate <=> Succinate + Glyoxylate (R00479, EC 4.1.3.1). Catalysed by isocitrate/methylisocitrate lyase: C1192_18360.
  3-Phospho-D-glycerate <=> 3-Phosphonooxypyruvate. 3-Phospho-D-glycerate + NAD+ <=> 3-Phosphonooxypyruvate + NADH + H+ (R01513, EC 1.1.1.95). Catalysed by D-3-phosphoglycerate dehydrogenase / 2-oxoglutarate reductase: C1192_21050.
  Glycerone phosphate <=> Methylglyoxal. Glycerone phosphate <=> Methylglyoxal + Orthophosphate (R01016, EC 4.2.3.3). Catalysed by methylglyoxal synthase: mgsA (C1192_07415).
  D-Ribose 5-phosphate <=> 5-Phospho-alpha-D-ribose 1-diphosphate. ATP + D-Ribose 5-phosphate <=> AMP + 5-Phospho-alpha-D-ribose 1-diphosphate (R01049, EC 2.7.6.1). Catalysed by ribose-phosphate pyrophosphokinase: C1192_06095.
  L-Serine <=> O-Acetyl-L-serine. L-Serine + Acetyl-CoA <=> O-Acetyl-L-serine + CoA (R00586, EC 2.3.1.30). Catalysed by serine O-acetyltransferase: C1192_17595.
  Hydrogen sulfide + O-Acetyl-L-serine <=> Acetate + L-Cysteine. O-Acetyl-L-serine + Hydrogen sulfide <=> L-Cysteine + Acetate (R00897, EC 2.5.1.47). Catalysed by cysteine synthase: cysK (C1192_23380).
  L-Serine <=> 5,10-Methylenetetrahydromethanopterin. L-Serine + 5,6,7,8-Tetrahydromethanopterin <=> 5,10-Methylenetetrahydromethanopterin + Glycine + H2O (R09099, EC 2.1.2.1). Catalysed by glycine hydroxymethyltransferase: C1192_22775.
  2-Phospho-D-glycerate <=> 3-Phospho-D-glycerate (R01518, EC 5.4.2.11, 5.4.2.12). Catalysed by 2,3-bisphosphoglycerate-dependent phosphoglycerate mutase: C1192_08560; 2,3-bisphosphoglycerate-independent phosphoglycerate mutase: C1192_17565; 2,3-bisphosphoglycerate-dependent phosphoglycerate mutase: C1192_12995.
  alpha-D-Glucose 6-phosphate <=> beta-D-Fructose 6-phosphate (R02740, EC 5.3.1.9). Catalysed by glucose-6-phosphate isomerase: C1192_18450.
  4-Hydroxybenzoate <=> Phenol. 4-Hydroxybenzoate <=> Phenol + CO2 (R01238, EC 4.1.1.61). Catalysed by flavin prenyltransferase: C1192_00310.
  Formate <=> CO2. Formate + NAD+ <=> H+ + CO2 + NADH (R00519, EC 1.17.1.9). Catalysed by formate dehydrogenase major subunit: C1192_15995, fdnG (C1192_16000); formate dehydrogenase iron-sulfur subunit: fdxH (C1192_16005); formate dehydrogenase subunit gamma: C1192_16010.
  S-(Hydroxymethyl)glutathione <=> S-Formylglutathione. S-(Hydroxymethyl)glutathione + NAD+ <=> S-Formylglutathione + NADH + H+ (R06983, EC 1.1.1.284). Catalysed by S-(hydroxymethyl)glutathione dehydrogenase / alcohol dehydrogenase: C1192_10880.
  S-Formylglutathione <=> Formate. S-Formylglutathione + H2O <=> Formate + Glutathione (R00527, EC 3.1.2.12). Catalysed by S-formylglutathione hydrolase: fghA (C1192_01170).
  D-Gluconic acid <=> 6-Phospho-D-gluconate. ATP + D-Gluconic acid <=> ADP + 6-Phospho-D-gluconate (R01737, EC 2.7.1.12). Catalysed by gluconokinase: C1192_15105.
  D-Gluconic acid <=> 2-Keto-D-gluconic acid. D-Gluconic acid + NADP+ <=> 2-Keto-D-gluconic acid + NADPH + H+ (R01739, EC 1.1.1.215). Catalysed by glyoxylate/hydroxypyruvate/2-ketogluconate reductase: C1192_15795.
  2-Dehydro-3-deoxy-D-gluconate <=> (4S)-4,6-Dihydroxy-2,5-dioxohexanoate. 2-Dehydro-3-deoxy-D-gluconate + NAD+ <=> (4S)-4,6-Dihydroxy-2,5-dioxohexanoate + NADH + H+ (R01542, EC 1.1.1.127). Catalysed by 2-dehydro-3-deoxy-D-gluconate 5-dehydrogenase: kduD (C1192_21355).
  L-Aspartate 4-semialdehyde <=> (2S,4S)-4-Hydroxy-2,3,4,5-tetrahydrodipicolinate. L-Aspartate 4-semialdehyde + Pyruvate <=> (2S,4S)-4-Hydroxy-2,3,4,5-tetrahydrodipicolinate + H2O (R10147, EC 4.3.3.7). Catalysed by 4-hydroxy-tetrahydrodipicolinate synthase: dapA (C1192_15230), C1192_23070.
  3-Hydroxypimeloyl-CoA <=> 3-Oxopimeloyl-CoA. 3-Hydroxypimeloyl-CoA + NAD+ <=> 3-Oxopimeloyl-CoA + NADH + H+ (R05305, EC 1.1.1.35). Catalysed by 3-hydroxyacyl-CoA dehydrogenase / enoyl-CoA hydratase / 3-hydroxybutyryl-CoA epimerase: fadJ; 3-hydroxyacyl-CoA dehydrogenase / enoyl-CoA hydratase / 3-hydroxybutyryl-CoA epimerase / enoyl-CoA isomerase: fadB.
  3-Oxopimeloyl-CoA <=> Glutaryl-CoA. 3-Oxopimeloyl-CoA + CoA <=> Glutaryl-CoA + Acetyl-CoA (R05586, EC 2.3.1.16). Catalysed by acetyl-CoA acyltransferase: fadI, fadA.
  Xanthine <=> Urate. Xanthine + NAD+ + H2O <=> Urate + NADH + H+ (R02103, EC 1.17.1.4). Catalysed by xanthine dehydrogenase molybdenum-binding subunit: C1192_21295; xanthine dehydrogenase FAD-binding subunit: C1192_21290; xanthine dehydrogenase iron-sulfur-binding subunit: C1192_21285.
  Ammonia <=> L-Glutamine. ATP + L-Glutamate + Ammonia <=> ADP + Orthophosphate + L-Glutamine (R00253, EC 6.3.1.2). Catalysed by glutamine synthetase: glnA (C1192_16155).
  (S)-Ureidoglycolate <=> Oxalureate. (S)-Ureidoglycolate + NAD+ <=> Oxalureate + NADH + H+ (R02935, EC 1.1.1.350). Catalysed by ureidoglycolate dehydrogenase (NAD+): C1192_09985.
  (S)-Ureidoglycolate <=> Oxalureate. (S)-Ureidoglycolate + NADP+ <=> Oxalureate + NADPH + H+ (R02936, EC 1.1.1.154). Catalysed by ureidoglycolate dehydrogenase (NAD+): C1192_09985.
  Allantoate <=> (S)-Ureidoglycine. Allantoate + H2O <=> (S)-Ureidoglycine + Ammonia + CO2 (R02423, EC 3.5.3.9). Catalysed by allantoate deiminase: C1192_09990.
  (S)-Ureidoglycine <=> (S)-Ureidoglycolate. (S)-Ureidoglycine + H2O <=> (S)-Ureidoglycolate + Ammonia (R05554, EC 3.5.3.26). Catalysed by (S)-ureidoglycine aminohydrolase: C1192_09995.
  Dimethyl sulfide <=> Dimethyl sulfoxide. Dimethyl sulfide + Menaquinone + H2O <=> Dimethyl sulfoxide + Menaquinol (R09501, EC 1.8.5.3). Catalysed by anaerobic dimethyl sulfoxide reductase subunit B: dmsB (C1192_07755); anaerobic dimethyl sulfoxide reductase subunit C: C1192_07750.
  3'-Phosphoadenylyl sulfate <=> Adenylyl sulfate. 3'-Phosphoadenylyl sulfate + H2O <=> Adenylyl sulfate + Orthophosphate (R00508, EC 3.1.3.7). Catalysed by 3'(2'), 5'-bisphosphate nucleotidase: C1192_18870.
  O-Succinyl-L-homoserine + Hydrogen sulfide <=> L-Homocysteine + Succinate (R01288, EC 2.5.1.48). Catalysed by cystathionine gamma-synthase: C1192_17935.
  Thiosulfate <=> Sulfite. Thiosulfate + Cyanide ion <=> Sulfite + Thiocyanate (R01931, EC 2.8.1.1). Catalysed by thiosulfate/3-mercaptopyruvate sulfurtransferase: C1192_22895; thiosulfate sulfurtransferase: C1192_14990; thiosulfate sulfurtransferase: C1192_05515.
  Carbamoyl phosphate <=> Ammonia + CO2. ATP + Ammonia + HCO3- <=> ADP + Carbamoyl phosphate + H2O (R00150, EC 2.7.2.2). Catalysed by carbamate kinase: C1192_09965, C1192_11045, arcC (C1192_16380), arcC (C1192_21255).
  D-Glucose 1-phosphate <=> UDP-glucose. UTP + D-Glucose 1-phosphate <=> Diphosphate + UDP-glucose (R00289, EC 2.7.7.9). Catalysed by UTP--glucose-1-phosphate uridylyltransferase: C1192_01705, galU (C1192_05915).
  UDP-glucose <=> UDP-glucuronate. UDP-glucose + H2O + 2 NAD+ <=> UDP-glucuronate + 2 NADH + 2 H+ (R00286, EC 1.1.1.22). Catalysed by UDPglucose 6-dehydrogenase: C1192_01755.
  O-Phospho-L-serine <=> L-Serine. O-Phospho-L-serine + H2O <=> L-Serine + Orthophosphate (R00582, EC 3.1.3.3). Catalysed by phosphoserine phosphatase: serB (C1192_13035).
  (R)-Lactate <=> Pyruvate. (R)-Lactate + NAD+ <=> Pyruvate + NADH + H+ (R00704, EC 1.1.1.28). Catalysed by D-lactate dehydrogenase (quinone): C1192_01290; D-lactate dehydrogenase: C1192_05375.
  Ethanol <=> Acetaldehyde. Ethanol + NADP+ <=> Acetaldehyde + NADPH + H+ (R00746, EC 1.1.1.2). Catalysed by alcohol dehydrogenase (NADP+): C1192_11175.
  Ethanol <=> Acetaldehyde. Ethanol + NAD+ <=> Acetaldehyde + NADH + H+ (R00754, EC 1.1.1.1). Catalysed by S-(hydroxymethyl)glutathione dehydrogenase / alcohol dehydrogenase: C1192_10880; alcohol dehydrogenase: C1192_23215; acetaldehyde dehydrogenase / alcohol dehydrogenase: C1192_05890; alcohol dehydrogenase, propanol-preferring: C1192_04770; alcohol dehydrogenase: C1192_17690.
  D-Fructose 1-phosphate <=> Glycerone phosphate. D-Fructose 1-phosphate <=> Glycerone phosphate + D-Glyceraldehyde (R02568, EC 4.1.2.13). Catalysed by fructose-bisphosphate aldolase, class II: C1192_20985; fructose-bisphosphate aldolase, class I: C1192_01480.
  D-Glucose 1-phosphate <=> alpha-D-Glucose. D-Glucose 1-phosphate + H2O <=> alpha-D-Glucose + Orthophosphate (R00947, EC 3.1.3.10). Catalysed by glucose-1-phosphatase: C1192_07200; glucose-1-phosphatase: C1192_16065.
  alpha-D-Glucose <=> beta-D-Glucose (R01602, EC 5.1.3.3). Catalysed by aldose 1-epimerase: galM (C1192_08555), C1192_16070, C1192_22810.
  beta-D-Glucose <=> beta-D-Glucose 6-phosphate. ATP + beta-D-Glucose <=> ADP + beta-D-Glucose 6-phosphate (R01600, EC 2.7.1.2). Catalysed by glucokinase: C1192_23510.
  alpha-D-Glucose <=> alpha-D-Glucose 6-phosphate. ATP + alpha-D-Glucose <=> ADP + alpha-D-Glucose 6-phosphate (R01786, EC 2.7.1.2). Catalysed by glucokinase: C1192_23510.
  D-Glucose 1-phosphate <=> alpha-D-Glucose 6-phosphate (R00959, EC 5.4.2.2). Catalysed by phosphoglucomutase: C1192_09270.
  Butanal <=> Butanoyl-CoA. Butanal + CoA + NAD+ <=> Butanoyl-CoA + NADH + H+ (R01172, EC 1.2.1.10). Catalysed by acetaldehyde dehydrogenase / alcohol dehydrogenase: C1192_05890; acetaldehyde dehydrogenase: C1192_10900.
  Benzoyl phosphate <=> Benzoate. Benzoyl phosphate + H2O <=> Benzoate + Orthophosphate (R01421, EC 3.6.1.7). Catalysed by acylphosphatase: C1192_07390.
  D-Glucuronate <=> D-Fructuronate (R01482, EC 5.3.1.12). Catalysed by glucuronate isomerase: C1192_19845.
  Pyridoxine <=> Pyridoxal. Pyridoxine + NADP+ <=> Pyridoxal + NADPH + H+ (R01708, EC 1.1.1.65). Catalysed by pyridoxine 4-dehydrogenase: C1192_05350.
  Pyridoxamine <=> Pyridoxal. Pyridoxamine + H2O + Oxygen <=> Pyridoxal + Ammonia + Hydrogen peroxide (R01710, EC 1.4.3.5). Catalysed by pyridoxamine 5'-phosphate oxidase: pdxH (C1192_04050).
  Pyridoxine <=> Pyridoxal. Pyridoxine + Oxygen <=> Pyridoxal + Hydrogen peroxide (R01711, EC 1.4.3.5). Catalysed by pyridoxamine 5'-phosphate oxidase: pdxH.
  L-Homoserine <=> O-Phospho-L-homoserine. ATP + L-Homoserine <=> ADP + O-Phospho-L-homoserine (R01771, EC 2.7.1.39). Catalysed by homoserine kinase: C1192_12940.
  O-Phospho-L-homoserine <=> L-Threonine. O-Phospho-L-homoserine + H2O <=> L-Threonine + Orthophosphate (R01466, EC 4.2.3.1). Catalysed by threonine synthase: C1192_12935.
  L-Threonine <=> Glycine. L-Threonine <=> Glycine + Acetaldehyde (R00751, EC 4.1.2.48). Catalysed by threonine aldolase: C1192_07940.
  L-Homoserine <=> L-Aspartate 4-semialdehyde. L-Homoserine + NAD+ <=> L-Aspartate 4-semialdehyde + NADH + H+ (R01773, EC 1.1.1.3). Catalysed by bifunctional aspartokinase / homoserine dehydrogenase 1: C1192_12945; bifunctional aspartokinase / homoserine dehydrogenase 2: metL.
  L-Homoserine <=> L-Aspartate 4-semialdehyde. L-Homoserine + NADP+ <=> L-Aspartate 4-semialdehyde + NADPH + H+ (R01775, EC 1.1.1.3). Catalysed by bifunctional aspartokinase / homoserine dehydrogenase 1: C1192_12945; bifunctional aspartokinase / homoserine dehydrogenase 2: metL.
  L-Homoserine <=> O-Succinyl-L-homoserine. Succinyl-CoA + L-Homoserine <=> CoA + O-Succinyl-L-homoserine (R01777, EC 2.3.1.46). Catalysed by homoserine O-succinyltransferase/O-acetyltransferase: C1192_18350.
  Pectin <=> Pectate. Pectin + n H2O <=> n Methanol + Pectate (R02362, EC 3.1.1.11). Catalysed by pectinesterase: C1192_08465.
  L-Rhamnose <=> L-Rhamnulose (R02437, EC 5.3.1.14). Catalysed by L-rhamnose isomerase: rhaA (C1192_17715).
  L-Rhamnulose <=> L-Rhamnulose 1-phosphate. ATP + L-Rhamnulose <=> ADP + L-Rhamnulose 1-phosphate (R03014, EC 2.7.1.5). Catalysed by rhamnulokinase: C1192_17720.
  L-Rhamnulose 1-phosphate <=> (S)-Lactaldehyde + Glycerone phosphate. L-Rhamnulose 1-phosphate <=> Glycerone phosphate + (S)-Lactaldehyde (R02263, EC 4.1.2.19). Catalysed by rhamnulose-1-phosphate aldolase: C1192_17710.
  (S)-Lactaldehyde <=> (S)-Lactate. (S)-Lactaldehyde + NAD+ + H2O <=> (S)-Lactate + NADH + H+ (R01446, EC 1.2.1.22). Catalysed by lactaldehyde dehydrogenase / glycolaldehyde dehydrogenase: C1192_05310.
  L-Rhamnonate <=> 2-Dehydro-3-deoxy-L-rhamnonate. L-Rhamnonate <=> 2-Dehydro-3-deoxy-L-rhamnonate + H2O (R03774, EC 4.2.1.90). Catalysed by L-rhamnonate dehydratase: C1192_00655.
  2-Dehydro-3-deoxy-L-rhamnonate <=> (S)-Lactaldehyde. 2-Dehydro-3-deoxy-L-rhamnonate <=> (S)-Lactaldehyde + Pyruvate (R02261, EC 4.1.2.53). Catalysed by 2-dehydro-3-deoxy-L-rhamnonate aldolase: C1192_00665.
  D-Mannonate <=> D-Fructuronate. D-Mannonate + NAD+ <=> D-Fructuronate + NADH + H+ (R02454, EC 1.1.1.57). Catalysed by fructuronate reductase: C1192_04995, C1192_13355.
  Trimethylamine N-oxide <=> Trimethylamine. Trimethylamine + 2 Ferricytochrome c + H2O <=> Trimethylamine N-oxide + 2 Ferrocytochrome c + 2 H+ (R02560, EC 1.7.2.3). Catalysed by trimethylamine-N-oxide reductase (cytochrome c): C1192_07240.
  N-Succinyl-LL-2,6-diaminoheptanedioate <=> LL-2,6-Diaminoheptanedioate. N-Succinyl-LL-2,6-diaminoheptanedioate + H2O <=> Succinate + LL-2,6-Diaminoheptanedioate (R02734, EC 3.5.1.18). Catalysed by succinyl-diaminopimelate desuccinylase: C1192_23105.
  LL-2,6-Diaminoheptanedioate <=> meso-2,6-Diaminoheptanedioate (R02735, EC 5.1.1.7). Catalysed by diaminopimelate epimerase: C1192_16495.
  meso-2,6-Diaminoheptanedioate <=> L-Lysine. meso-2,6-Diaminoheptanedioate <=> L-Lysine + CO2 (R00451, EC 4.1.1.20). Catalysed by diaminopimelate decarboxylase: C1192_21375.
  Oxamate + Carbamoyl phosphate <=> Oxalureate. Carbamoyl phosphate + Oxamate <=> Orthophosphate + Oxalureate (R02937, EC 2.1.3.5). Catalysed by oxamate carbamoyltransferase subunit AllF: C1192_16370.
  L-Fucose <=> L-Fuculose (R03163, EC 5.3.1.25, 5.3.1.3). Catalysed by L-fucose/D-arabinose isomerase: fucI (C1192_21640).
  L-Fuculose <=> L-Fuculose 1-phosphate. ATP + L-Fuculose <=> ADP + L-Fuculose 1-phosphate (R03241, EC 2.7.1.51). Catalysed by L-fuculokinase: C1192_21635.
  L-Fuculose 1-phosphate <=> (S)-Lactaldehyde + Glycerone phosphate. L-Fuculose 1-phosphate <=> Glycerone phosphate + (S)-Lactaldehyde (R02262, EC 4.1.2.17). Catalysed by L-fuculose-phosphate aldolase: fucA (C1192_21670).
  D-Fructose <=> D-Fructose 1-phosphate. Protein N(pi)-phospho-L-histidine + D-Fructose <=> Protein histidine + D-Fructose 1-phosphate (R03232, EC 2.7.1.202). Catalysed by fructose PTS system EIIBC or EIIC component: C1192_01095.
  D-Allose <=> D-Allose 6-phosphate. ATP + D-Allose <=> ADP + D-Allose 6-phosphate (R03576, EC 2.7.1.55). Catalysed by allose kinase: C1192_19530.
  D-Allulose 6-phosphate <=> D-Fructose 6-phosphate (R09031, EC 5.1.3.-). Catalysed by D-allulose-6-phosphate 3-epimerase: rpe (C1192_19525).
  7-Methyl-3-oxo-6-octenoyl-CoA <=> 5-Methylhex-4-enoyl-CoA + Acetyl-CoA. 7-Methyl-3-oxo-6-octenoyl-CoA + CoA <=> 5-Methylhex-4-enoyl-CoA + Acetyl-CoA (R08091, EC 2.3.1.16). Catalysed by acetyl-CoA acyltransferase: fadI, fadA.
  (2E)-5-Methylhexa-2,4-dienoyl-CoA <=> 3-Hydroxy-5-methylhex-4-enoyl-CoA. (2E)-5-Methylhexa-2,4-dienoyl-CoA + H2O <=> 3-Hydroxy-5-methylhex-4-enoyl-CoA (R08093, EC 4.2.1.17). Catalysed by 3-hydroxyacyl-CoA dehydrogenase / enoyl-CoA hydratase / 3-hydroxybutyryl-CoA epimerase: fadJ; 3-hydroxyacyl-CoA dehydrogenase / enoyl-CoA hydratase / 3-hydroxybutyryl-CoA epimerase / enoyl-CoA isomerase: fadB.
  3-Hydroxy-5-methylhex-4-enoyl-CoA <=> 5-Methyl-3-oxo-4-hexenoyl-CoA. 3-Hydroxy-5-methylhex-4-enoyl-CoA + NAD+ <=> 5-Methyl-3-oxo-4-hexenoyl-CoA + NADH + H+ (R08094, EC 1.1.1.35). Catalysed by 3-hydroxyacyl-CoA dehydrogenase / enoyl-CoA hydratase / 3-hydroxybutyryl-CoA epimerase: fadJ; 3-hydroxyacyl-CoA dehydrogenase / enoyl-CoA hydratase / 3-hydroxybutyryl-CoA epimerase / enoyl-CoA isomerase: fadB.
  5-Methyl-3-oxo-4-hexenoyl-CoA <=> 3-Methylcrotonyl-CoA. 5-Methyl-3-oxo-4-hexenoyl-CoA + CoA <=> 3-Methylcrotonyl-CoA + Acetyl-CoA (R08095, EC 2.3.1.16). Catalysed by acetyl-CoA acyltransferase: fadI, fadA.
  O-Phospho-L-serine <=> 3-Phosphonooxypyruvate. O-Phospho-L-serine + 2-Oxoglutarate <=> 3-Phosphonooxypyruvate + L-Glutamate (R04173, EC 2.6.1.52). Catalysed by phosphoserine aminotransferase: C1192_07680.
  2,3,4,5-Tetrahydrodipicolinate <=> (2S,4S)-4-Hydroxy-2,3,4,5-tetrahydrodipicolinate. 2,3,4,5-Tetrahydrodipicolinate + NAD+ + H2O <=> (2S,4S)-4-Hydroxy-2,3,4,5-tetrahydrodipicolinate + NADH + H+ (R04198, EC 1.17.1.8). Catalysed by 4-hydroxy-tetrahydrodipicolinate reductase: C1192_12825.
  2,3,4,5-Tetrahydrodipicolinate <=> (2S,4S)-4-Hydroxy-2,3,4,5-tetrahydrodipicolinate. 2,3,4,5-Tetrahydrodipicolinate + NADP+ + H2O <=> (2S,4S)-4-Hydroxy-2,3,4,5-tetrahydrodipicolinate + NADPH + H+ (R04199, EC 1.17.1.8). Catalysed by 4-hydroxy-tetrahydrodipicolinate reductase: C1192_12825.
  Protoanemonin <=> cis-Acetylacrylate. Protoanemonin + H2O <=> cis-Acetylacrylate (R05510, EC 3.1.1.45). Catalysed by carboxymethylenebutenolidase: C1192_16355, C1192_20505.
  2,3,4,5-Tetrahydrodipicolinate <=> N-Succinyl-2-L-amino-6-oxoheptanedioate. Succinyl-CoA + 2,3,4,5-Tetrahydrodipicolinate + H2O <=> CoA + N-Succinyl-2-L-amino-6-oxoheptanedioate (R04365, EC 2.3.1.117). Catalysed by 2,3,4,5-tetrahydropyridine-2,6-dicarboxylate N-succinyltransferase: dapD (C1192_12105).
  N-Succinyl-LL-2,6-diaminoheptanedioate <=> N-Succinyl-2-L-amino-6-oxoheptanedioate. N-Succinyl-LL-2,6-diaminoheptanedioate + 2-Oxoglutarate <=> N-Succinyl-2-L-amino-6-oxoheptanedioate + L-Glutamate (R04475, EC 2.6.1.17). Catalysed by acetylornithine/N-succinyldiaminopimelate aminotransferase: C1192_14655.
  cis-4-Carboxymethylenebut-2-en-4-olide <=> 2-Maleylacetate. cis-4-Carboxymethylenebut-2-en-4-olide + H2O <=> 2-Maleylacetate (R03893, EC 3.1.1.45). Catalysed by carboxymethylenebutenolidase: C1192_16355, C1192_20505.
  trans-3-Chloro-2-propene-1-ol <=> trans-3-Chloroallyl aldehyde. trans-3-Chloro-2-propene-1-ol + NAD+ <=> trans-3-Chloroallyl aldehyde + NADH + H+ (R05233, EC 1.1.1.1). Catalysed by S-(hydroxymethyl)glutathione dehydrogenase / alcohol dehydrogenase: C1192_10880; acetaldehyde dehydrogenase / alcohol dehydrogenase: C1192_05890; alcohol dehydrogenase, propanol-preferring: C1192_04770; alcohol dehydrogenase: C1192_17690.
  cis-3-Chloro-2-propene-1-ol <=> cis-3-Chloroallyl aldehyde. cis-3-Chloro-2-propene-1-ol + NAD+ <=> cis-3-Chloroallyl aldehyde + NADH + H+ (R05234, EC 1.1.1.1). Catalysed by S-(hydroxymethyl)glutathione dehydrogenase / alcohol dehydrogenase: C1192_10880; acetaldehyde dehydrogenase / alcohol dehydrogenase: C1192_05890; alcohol dehydrogenase, propanol-preferring: C1192_04770; alcohol dehydrogenase: C1192_17690.
  Benzoylacetyl-CoA <=> Benzoyl-CoA. Benzoylacetyl-CoA + CoA <=> Benzoyl-CoA + Acetyl-CoA (R05506, EC 2.3.1.16). Catalysed by acetyl-CoA acyltransferase: fadI, fadA.
  3-(2,3-Dihydroxyphenyl)propanoate <=> 2-Hydroxy-6-oxonona-2,4-diene-1,9-dioate. 3-(2,3-Dihydroxyphenyl)propanoate + Oxygen <=> 2-Hydroxy-6-oxonona-2,4-diene-1,9-dioate (R04376, EC 1.13.11.16). Catalysed by 2,3-dihydroxyphenylpropionate 1,2-dioxygenase: mhpB.
  3-(3-Hydroxyphenyl)propanoic acid <=> 3-(2,3-Dihydroxyphenyl)propanoate. 3-(3-Hydroxyphenyl)propanoic acid + Oxygen + NADH + H+ <=> 3-(2,3-Dihydroxyphenyl)propanoate + H2O + NAD+ (R06786, EC 1.14.13.127). Catalysed by 3-(3-hydroxy-phenyl)propionate hydroxylase: mhpA.
  Lactoyl-CoA <=> (S)-Lactate. Lactoyl-CoA + Acetate <=> (S)-Lactate + Acetyl-CoA (R05508, EC 2.8.3.1). Catalysed by propionate CoA-transferase: C1192_18595, C1192_18950.
  cis-2-Chloro-4-carboxymethylenebut-2-en-1,4-olide <=> 2-Chloromaleylacetate. cis-2-Chloro-4-carboxymethylenebut-2-en-1,4-olide + H2O <=> 2-Chloromaleylacetate (R05511, EC 3.1.1.45). Catalysed by carboxymethylenebutenolidase: C1192_16355, C1192_20505.
  trans-4-Carboxymethylenebut-2-en-4-olide <=> 2-Maleylacetate. trans-4-Carboxymethylenebut-2-en-4-olide + H2O <=> 2-Maleylacetate (R06838, EC 3.1.1.45). Catalysed by carboxymethylenebutenolidase: C1192_16355, C1192_20505.
  Biuret <=> Urea-1-carboxylate. Biuret + H2O <=> Urea-1-carboxylate + Ammonia (R05563, EC 3.5.1.84). Catalysed by biuret amidohydrolase: C1192_16360.
  D-Mannonate <=> 2-Dehydro-3-deoxy-D-gluconate. D-Mannonate <=> 2-Dehydro-3-deoxy-D-gluconate + H2O (R05606, EC 4.2.1.8). Catalysed by mannonate dehydratase: uxuA (C1192_13360); mannonate dehydratase: C1192_04365, C1192_13955, C1192_18045.
  2,5-Dichloro-carboxymethylenebut-2-en-4-olide <=> 2,5-Dichloro-4-oxohex-2-enedioate. 2,5-Dichloro-carboxymethylenebut-2-en-4-olide + H2O <=> 2,5-Dichloro-4-oxohex-2-enedioate (R06835, EC 3.1.1.45). Catalysed by carboxymethylenebutenolidase: C1192_16355, C1192_20505.
  1-Hydroxymethylnaphthalene <=> 1-Naphthaldehyde. 1-Hydroxymethylnaphthalene + NAD+ <=> 1-Naphthaldehyde + NADH + H+ (R06917, EC 1.1.1.1). Catalysed by S-(hydroxymethyl)glutathione dehydrogenase / alcohol dehydrogenase: C1192_10880; acetaldehyde dehydrogenase / alcohol dehydrogenase: C1192_05890; alcohol dehydrogenase, propanol-preferring: C1192_04770; alcohol dehydrogenase: C1192_17690.
  (2-Naphthyl)methanol <=> 2-Naphthaldehyde. (2-Naphthyl)methanol + NAD+ <=> 2-Naphthaldehyde + NADH + H+ (R06927, EC 1.1.1.1). Catalysed by S-(hydroxymethyl)glutathione dehydrogenase / alcohol dehydrogenase: C1192_10880; acetaldehyde dehydrogenase / alcohol dehydrogenase: C1192_05890; alcohol dehydrogenase, propanol-preferring: C1192_04770; alcohol dehydrogenase: C1192_17690.
  3-Hydroxy-5-oxohexanoate <=> 3-Hydroxy-5-oxohexanoyl-CoA. 3-Hydroxy-5-oxohexanoate + Acetyl-CoA <=> 3-Hydroxy-5-oxohexanoyl-CoA + Acetate (R07832, EC 2.8.3.8). Catalysed by acetate CoA/acetoacetate CoA-transferase alpha subunit: C1192_00785; acetate CoA/acetoacetate CoA-transferase beta subunit: C1192_00780; acetate CoA-transferase: C1192_03780.
  Trinitrotoluene <=> 4-Hydroxylamino-2,6-dinitrotoluene. Trinitrotoluene + 2 NADPH + 2 H+ <=> 4-Hydroxylamino-2,6-dinitrotoluene + 2 NADP+ + H2O (R08014, EC 1.-.-.-). Catalysed by nitroreductase: C1192_08040; nitroreductase / dihydropteridine reductase: C1192_09830; N-ethylmaleimide reductase: C1192_03990, C1192_06465.
  2,4-Diamino-6-nitrotoluene <=> 2,4-Diamino-6-hydroxylaminotoluene (R08034, EC 1.12.99.6). Catalysed by hydrogenase large subunit: C1192_07360, C1192_20535; hydrogenase small subunit: C1192_07365, C1192_20520.
  Trinitrotoluene <=> 4-Hydroxylamino-2,6-dinitrotoluene. Trinitrotoluene + 2 NADH + 2 H+ <=> 4-Hydroxylamino-2,6-dinitrotoluene + 2 NAD+ + H2O (R08017, EC 1.-.-.-). Catalysed by nitroreductase: C1192_08040; nitroreductase / dihydropteridine reductase: C1192_09830; N-ethylmaleimide reductase: C1192_03990, C1192_06465.
  Trinitrotoluene <=> 2-Hydroxylamino-4,6-dinitrotoluene. Trinitrotoluene + 2 NADH + 2 H+ <=> 2-Hydroxylamino-4,6-dinitrotoluene + 2 NAD+ + H2O (R08042, EC 1.-.-.-). Catalysed by nitroreductase: C1192_08040; nitroreductase / dihydropteridine reductase: C1192_09830; N-ethylmaleimide reductase: C1192_03990, C1192_06465.
  5-Fluoromuconolactone <=> 2-Maleylacetate. 5-Fluoromuconolactone + H2O <=> 2-Maleylacetate + Hydrofluoric acid (R08120, EC 3.1.1.45). Catalysed by carboxymethylenebutenolidase: C1192_16355, C1192_20505.
  4-Fluoromuconolactone <=> 2-Maleylacetate. 4-Fluoromuconolactone + H2O <=> 2-Maleylacetate + Hydrofluoric acid (R08121, EC 3.1.1.45). Catalysed by carboxymethylenebutenolidase: C1192_16355, C1192_20505.
  2,3,5-Trichlorodienelactone <=> 2,3,5-Trichloromaleylacetate. 2,3,5-Trichlorodienelactone + H2O <=> 2,3,5-Trichloromaleylacetate (R09136, EC 3.1.1.45). Catalysed by carboxymethylenebutenolidase: C1192_16355, C1192_20505.
  3-Chloro-2-methyldienelactone <=> 3-Chloro-2-methylmaleylacetate. 3-Chloro-2-methyldienelactone + H2O <=> 3-Chloro-2-methylmaleylacetate (R09220, EC 3.1.1.45). Catalysed by carboxymethylenebutenolidase: C1192_16355, C1192_20505.
  2-Chloro-5-methyl-cis-dienelactone <=> 2-Chloro-5-methylmaleylacetate. 2-Chloro-5-methyl-cis-dienelactone + H2O <=> 2-Chloro-5-methylmaleylacetate (R09222, EC 3.1.1.45). Catalysed by carboxymethylenebutenolidase: C1192_16355, C1192_20505.
  (R)-Lactate <=> Methylglyoxal. (R)-Lactate <=> Methylglyoxal + H2O (R09796, EC 4.2.1.130). Catalysed by D-lactate dehydratase / protein deglycase: C1192_02055.
  Methanesulfonic acid <=> Sulfite. Methanesulfonic acid + Reduced FMN + Oxygen <=> FMN + Sulfite + H2O + Formaldehyde (R10206, EC 1.14.14.34, 1.14.14.5). Catalysed by FMN reductase: C1192_07515; alkanesulfonate monooxygenase: ssuD (C1192_07525).
  2-Amino-2-deoxy-D-gluconate <=> D-Glucosaminate-6-phosphate. 2-Amino-2-deoxy-D-gluconate + Protein N(pi)-phospho-L-histidine <=> D-Glucosaminate-6-phosphate + Protein histidine (R10407, EC 2.7.1.203). Catalysed by D-glucosaminate PTS system EIIA component: C1192_15205; D-glucosaminate PTS system EIIB component: C1192_15210; D-glucosaminate PTS system EIIC component: C1192_15215; D-glucosaminate PTS system EIID component: C1192_15220.
  3,24-Dioxocholest-4-en-26-oyl-CoA <=> 3-Oxochol-4-en-24-oyl-CoA. 3,24-Dioxocholest-4-en-26-oyl-CoA + CoA <=> 3-Oxochol-4-en-24-oyl-CoA + Propanoyl-CoA (R13467, EC 2.3.1.16). Catalysed by acetyl-CoA acyltransferase: fadI, fadA.
  3,22-Dioxochol-4-en-24-oyl-CoA <=> 3-Oxopregnene-20-carboxyl-CoA. 3,22-Dioxochol-4-en-24-oyl-CoA + CoA <=> 3-Oxopregnene-20-carboxyl-CoA + Acetyl-CoA (R13471, EC 2.3.1.16). Catalysed by acetyl-CoA acyltransferase: fadI, fadA.
  3-[(3aS,4S,5R,7aS)-5-Hydroxy-7a-methyl-1-oxooctahydro-1H-inden-4-yl]-3-oxopropanoyl-CoA <=> (3aS,4S,5R,7aS)-5-Hydroxy-7a-methyl-1-oxooctahydro-1H-indene-4-carboxyl-CoA + Acetyl-CoA. 3-[(3aS,4S,5R,7aS)-5-Hydroxy-7a-methyl-1-oxooctahydro-1H-inden-4-yl]-3-oxopropanoyl-CoA + CoA <=> (3aS,4S,5R,7aS)-5-Hydroxy-7a-methyl-1-oxooctahydro-1H-indene-4-carboxyl-CoA + Acetyl-CoA (R13479, EC 2.3.1.16). Catalysed by acetyl-CoA acyltransferase: fadI, fadA.
  9-Carboxy-6-methyl-3,7-dioxononanoyl-CoA <=> 7-Carboxy-4-methyl-5-oxoheptanoyl-CoA. 9-Carboxy-6-methyl-3,7-dioxononanoyl-CoA + CoA <=> 7-Carboxy-4-methyl-5-oxoheptanoyl-CoA + Acetyl-CoA (R13483, EC 2.3.1.16). Catalysed by acetyl-CoA acyltransferase: fadI, fadA.

Other genes on the map
  C1192_21350: 5-dehydro-4-deoxy-D-glucuronate isomerase [K01815; EC 5.3.1.17]
  C1192_21630: L-fucose mutarotase [K02431; EC 5.1.3.29]
  C1192_07245: pentaheme c-type cytochrome TorC [K03532]
  C1192_07235: molecular chaperone TorD [K03533]
  fdx (C1192_22875): ISC system 2Fe-2S type ferredoxin [K04755]

Modules complete in this genome
  Pentose phosphate pathway (Pentose phosphate cycle) (M00004)
  Pentose phosphate pathway, oxidative phase, glucose-6P => ribulose-5P (M00006)
  Pentose phosphate pathway, non-oxidative phase, fructose-6P => ribose-5P (M00007)
  Entner-Doudoroff pathway, glucose-6P => glyceraldehyde-3P + pyruvate (M00008)
  Assimilatory sulfate reduction, sulfate => H2S (M00176)
  Trans-cinnamate degradation, trans-cinnamate => acetyl-CoA (M00545)
  Ascorbate degradation, ascorbate => D-xylulose-5P (M00550)
  Dissimilatory nitrate reduction, nitrate => ammonia (M00530)
  Galacturonate degradation, bacteria, galacturonate => pyruvate + glyceraldehyde-3P (M00631)
  Phosphate acetyltransferase-acetate kinase pathway, acetyl-CoA => acetate (M00579)
  CAM (Crassulacean acid metabolism), dark (M00168)
  Methylcitrate cycle (M00982)
